One subsystem of AGORA2 Lactobacillus paracasei subsp tolerans Lpl7, a genome-scale metabolic model of Lactobacillus paracasei subsp tolerans Lpl7, version 2.01: 4 reactions and 4 genes.
Reactions are grouped by the subsystem they have in other AGORA2 strains.

reaction | equation | compartment | EC | gene rule | PMID
ATP:1D-Myo-Inositol-1, 3, 4, 6-Tetrakisphosphate 5-Phosphotransferase | ATP + myo-inositol 1,3,4,6-tetrakisphosphate(8-) => ADP + proton + myo-inositol 1,3,4,5,6-pentakisphosphate(10-) | cytoplasm | 2.7.1.140 | WP_016369511.1 or LPL7_RS06185 | -
Myo-Inositol 1-Phosphatase | Water + 1D-myo-inositol 1-phosphate(2-) => myo-inositol + hydrogenphosphate | cytoplasm | 3.1.3.25 | WP_003590616.1 or LPL7_RS13970 | -
Myo-Inositol 3-Phosphatase | Water + 1D-myo-inositol 3-phosphate(2-) => myo-inositol + hydrogenphosphate | cytoplasm | 3.1.3.25 | WP_003590616.1 or LPL7_RS13970 | -
Myo-Inositol 4-Phosphatase | Water + 1D-myo-inositol 4-phosphate(2-) => myo-inositol + hydrogenphosphate | cytoplasm | 3.1.3.25 | LPL7_RS13970 or WP_003590616.1 | -

Genes: WP_016369511.1, LPL7_RS06185, WP_003590616.1, LPL7_RS13970

Subsystem: Inositol phosphate metabolism